Cardiolipin Biosynthesis CL(i-13:0/i-22:0/i-13:0/i-17:0) (SMP0060317, PW061267)

Organism: Homo sapiens
Category: Disease

Summary
Cardiolipin (CL) is an important component of the inner mitochondrial membrane where it constitutes about 20% of the total lipid composition. It is essential for the optimal function of numerous enzymes that are involved in mitochondrial energy metabolism. (Wikipedia) Cardiolipin biosynthesis occurs mainly in the mitochondria, but there also exists an alternative synthesis route for CDP-diacylglycerol that takes place in the endoplasmic reticulum. This second route may supplement this pathway. All membrane-localized enzymes are coloured dark green in the image. First, dihydroxyacetone phosphate (or glycerone phosphate) from glycolysis is used by the cytosolic enzyme glycerol-3-phosphate dehydrogenase [NAD(+)] to synthesize sn-glycerol 3-phosphate. Second, the mitochondrial outer membrane enzyme glycerol-3-phosphate acyltransferase esterifies an acyl-group to the sn-1 position of sn-glycerol 3-phosphate to form 1-acyl-sn-glycerol 3-phosphate (lysophosphatidic acid or LPA). Third, the enzyme 1-acyl-sn-glycerol-3-phosphate acyltransferase converts LPA into phosphatidic acid (PA or 1,2-diacyl-sn-glycerol 3-phosphate) by esterifying an acyl-group to the sn-2 position of the glycerol backbone. PA is then transferred to the inner mitochondrial membrane to continue cardiolipin synthesis. Fourth, magnesium-dependent phosphatidate cytidylyltransferase catalyzes the conversion of PA into CDP-diacylglycerol. Fifth, CDP-diacylglycerol--glycerol-3-phosphate 3-phosphatidyltransferase synthesizes phosphatidylglycerophosphate (PGP). Sixth, phosphatidylglycerophosphatase and protein-tyrosine phosphatase dephosphorylates PGP to form phosphatidylglycerol (PG). Last, cardiolipin synthase catalyzes the synthesis of cardiolipin by transferring a phosphatidyl group from a second CDP-diacylglycerol to PG. It requires a divalent metal cation cofactor. Newly synthesized cardiolipins undergo remodeling, a process carried out by the enzyme tafazzin. A mutated tafazzin gene disrupts this post-synthetic remodeling and causes Barth syndrome (BTHS), an X-linked human disease (PMID: 16973164). BTHS patients seem to lack acyl specificity and consequently, many potential cardiolipin species can exist (PMID: 16226238).

Reactions
1. NADH + Dihydroxyacetone phosphate + Hydrogen Ion => NAD + Glycerol 3-phosphate; catalyst: Glycerol-3-phosphate dehydrogenase [NAD(+)], cytoplasmic (GPD1)
2. Isotridecanoyl-CoA + Glycerol 3-phosphate => Coenzyme A + LPA(i-13:0/0:0); catalyst: Glycerol-3-phosphate acyltransferase 1, mitochondrial (GPAM)
3. LPA(i-13:0/0:0) + Isodocosanoyl-CoA => Coenzyme A + PA(i-13:0/i-22:0); catalyst: 1-acyl-sn-glycerol-3-phosphate acyltransferase epsilon (AGPAT5)
4. Cytidine triphosphate + PA(i-13:0/i-22:0) => CDP-DG(i-13:0/i-22:0) + Pyrophosphate; catalyst: Phosphatidate cytidylyltransferase 2 (CDS2); EC 2.7.7.41
5. CDP-DG(i-13:0/i-22:0) + Glycerol 3-phosphate => Cytidine monophosphate + PGP(i-13:0/i-22:0); catalyst: CDP-diacylglycerol--glycerol-3-phosphate 3-phosphatidyltransferase, mitochondrial (PGS1); EC 2.7.8.5
6. Water + PGP(i-13:0/i-22:0) => PG(i-13:0/i-22:0) + Phosphate; catalyst: Phosphatidylglycerophosphatase and protein-tyrosine phosphatase 1 (PTPMT1)
7. PG(i-13:0/i-22:0) + CDP-DG(i-13:0/i-17:0) => Cytidine monophosphate + CL(i-13:0/i-22:0/i-13:0/i-17:0); catalyst: Cardiolipin synthase (CRLS1)

Linked pathways
Glycolysis via Dihydroxyacetone phosphate

Proteins
Phosphatidate cytidylyltransferase 2 (CDS2, O95674); Cardiolipin synthase (CRLS1, Q9UJA2); CDP-diacylglycerol--glycerol-3-phosphate 3-phosphatidyltransferase, mitochondrial (PGS1, Q32NB8); Glycerol-3-phosphate acyltransferase 1, mitochondrial (GPAM, Q9HCL2); Glycerol-3-phosphate dehydrogenase [NAD(+)], cytoplasmic (GPD1, P21695); Phosphatidylglycerophosphatase and protein-tyrosine phosphatase 1 (PTPMT1, Q8WUK0); 1-acyl-sn-glycerol-3-phosphate acyltransferase epsilon (AGPAT5, Q9NUQ2)

Metabolites
CDP-DG(i-13:0/i-17:0); CDP-DG(i-13:0/i-22:0); CL(i-13:0/i-22:0/i-13:0/i-17:0); Coenzyme A; Cytidine monophosphate; Cytidine triphosphate; Dihydroxyacetone phosphate; Glycerol 3-phosphate; Hydrogen Ion; Isodocosanoyl-CoA; Isotridecanoyl-CoA; LPA(i-13:0/0:0); NAD; NADH; PA(i-13:0/i-22:0); PG(i-13:0/i-22:0); PGP(i-13:0/i-22:0); Phosphate; Pyrophosphate; Water

References
PMID 16678169, PMID 21173190, PMID 22409430, PMID 18238778, PMID 16460752, PMID 24549054, PMID 7772607, PMID 14702039, PMID 17974005